P3_C4 (Mvgnu/glyclact): Amino Acid Metabolism
Organism: an organism or community that the file does not name
44 reactions and 18 genes.
The model file names no subsystems; reactions are grouped by the subsystem or pathway that their identifiers have in BiGG, VMH, KEGG or MetaCyc, so a group may be only a fragment of its pathway.

- (S)-2-Acetolactate -> 2-Oxo-3-hydroxyisovalerate in the cytosol. 2-Acetolactate methylmutase, encoded by ACBEEBDG_07129.
- (R)-2,3-Dihydroxy-3-methylbutanoate + Nicotinamide adenine dinucleotide phosphate <-> 2-Oxo-3-hydroxyisovalerate + H+ + Nicotinamide adenine dinucleotide phosphate - reduced in the cytosol. (R)-2,3-Dihydroxy-3-methylbutanoate:NADP+ oxidoreductase, encoded by ACBEEBDG_07129.
- (S)-2-Acetolactate + Thiamine diphosphate <-> Hydroxy ethyl Thiamin diphosphate + Pyruvate in the cytosol. Acetolactate synthase (EC 2.2.1.6), no gene assigned.
- O-Acetyl-L-serine + Reduced thioredoxin + Thiosulfate -> Acetate + L-Cysteine + Sulfite + Oxidized thioredoxin + H+ in the cytosol. O3-Acetyl-L-serine acetate-lyase (adding hydrogen sulfide), encoded by ACBEEBDG_06367.
- Gly-Cys + H2O <-> L-Cysteine + Glycine + H+ in the cytosol. Gly-Cys aminopeptidase, encoded by ACBEEBDG_01381.
- Gly asn L + H2O <-> L-Asparagine + Glycine in the cytosol. Aminopeptidase, encoded by ACBEEBDG_01381.
- Gly asp L + H2O <-> L-Aspartate + Glycine in the cytosol. Aminopeptidase, encoded by ACBEEBDG_01381.
- Ala L asp L + H2O <-> L-Alanine + L-Aspartate in the cytosol. Aminopeptidase, encoded by ACBEEBDG_01381.
- L-Alanine + H2O + Nicotinamide adenine dinucleotide -> H+ + Nicotinamide adenine dinucleotide - reduced + Ammonium + Pyruvate in the cytosol. L-alanine dehydrogenase (EC 1.4.1.1), encoded by ACBEEBDG_04624 or ACBEEBDG_06701.
- Ala-Gln + H2O <-> L-Alanine + L-Glutamine in the cytosol. Aminopeptidase, encoded by ACBEEBDG_01381.
- H2O + H+ + Met L ala L C8H16N2O3S <-> L-Alanine + L-Methionine in the cytosol. Aminopeptidase, encoded by ACBEEBDG_01381.
- Ala-L-Thr-L + H2O <-> L-Alanine + L-Threonine in the cytosol. Aminopeptidase, encoded by ACBEEBDG_01381.
- L-alanylglycine + H2O <-> L-Alanine + Glycine in the cytosol. Aminopeptidase, encoded by ACBEEBDG_01381.
- Ala L glu L + H2O <-> L-Alanine + L-Glutamate in the cytosol. Aminopeptidase, encoded by ACBEEBDG_01381.
- Ala-Leu + H2O <-> L-Alanine + L-Leucine in the cytosol. Aminopeptidase, encoded by ACBEEBDG_01381.
- Ala-His + H2O <-> L-Alanine + L-Histidine in the cytosol. Aminopeptidase, encoded by ACBEEBDG_01381.
- Gly-Leu + H2O <-> Glycine + L-Leucine + H+ in the cytosol. Gly-Leu aminopeptidase, encoded by ACBEEBDG_01381.
- Gly-Gln + H2O <-> L-Glutamine + Glycine in the cytosol. Aminopeptidase, encoded by ACBEEBDG_01381.
- 2 ATP + L-Glutamine + H2O + Bicarbonate -> 2 ADP + Carbamoyl phosphate + L-Glutamate + 2 H+ + Phosphate in the cytosol. Carbamoyl-phosphate synthase (glutamine-hydrolysing), encoded by ACBEEBDG_01052.
- Carbamoyl phosphate + Ornithine <-> L-Citrulline + H+ + Phosphate in the cytosol. Ornithine carbamoyltransferase, encoded by ACBEEBDG_04208.
- Gly glu L + H2O <-> L-Glutamate + Glycine in the cytosol. Aminopeptidase, encoded by ACBEEBDG_01381.
- N2-Acetyl-L-ornithine + L-Glutamate <-> N-Acetyl-L-glutamate + Ornithine in the cytosol. Ornithine transacetylase (EC 2.3.1.35), encoded by ACBEEBDG_01312.
- Gly-Met + H2O <-> Glycine + L-Methionine in the cytosol. Aminopeptidase, encoded by ACBEEBDG_01381.
- Gly-Phe + H2O <-> Glycine + L-Phenylalanine + H+ in the cytosol. Gly-Phe aminopeptidase, encoded by ACBEEBDG_01381.
- Gly-Tyr + H2O <-> Glycine + L-Tyrosine + H+ in the cytosol. Gly-Try aminopeptidase, encoded by ACBEEBDG_01381.
- Glyceraldehyde 3-phosphate + L-Glutamine + D-Ribulose 5-phosphate -> L-Glutamate + 3 H2O + H+ + Phosphate + Pyridoxal 5'-phosphate in the cytosol. Pyridoxal-5-phosphate synthase, encoded by ACBEEBDG_06918 and ACBEEBDG_07559.
- H2O + L-Threonine O-3-phosphate <-> Phosphate + L-Threonine in the cytosol. Phospho-threonine phosphatase, encoded by ACBEEBDG_01031.
- L-Arogenate + Oxaloacetate <-> L-Aspartate + Prephenate + H+ in the cytosol. L-Aspartate 2-oxoglutarate aminotransferase, encoded by ACBEEBDG_03896.
- Gly pro L C7H12N2O3 + H2O -> Glycine + H+ + L-Proline in the cytosol. Aminopeptidase, encoded by ACBEEBDG_01381.
- H2O + Proline-histidine-glutamine tripeptide -> L-Glutamate + L-Histidine + L-Proline in the cytosol. Aminopeptidase, encoded by ACBEEBDG_01381.
- H2O + Lysine-glutamine-glycine tripeptide -> L-Glutamate + Glycine + L-Lysine in the cytosol. Aminopeptidase, encoded by ACBEEBDG_01381.
- Glycine-glycine-glutamine tripeptide + H2O -> L-Glutamine + 2 Glycine in the cytosol. Aminopeptidase, encoded by ACBEEBDG_01381.
- H2O + Serine-glutamine-glycine tripeptide -> L-Glutamate + Glycine + L-Serine in the cytosol. Aminopeptidase, encoded by ACBEEBDG_01381.
- 4-Phospho-L-aspartate + Nicotinamide adenine dinucleotide phosphate - reduced + H+ <-> L-Aspartate 4-semialdehyde + Nicotinamide adenine dinucleotide phosphate + Phosphate in the cytosol. Aspartate-semialdehyde dehydrogenase, no gene assigned.
- H2O + Adenosine 3',5'-bisphosphate -> AMP + Phosphate in the cytosol. 3',5'-bisphosphate nucleotidase, no gene assigned.
- D-Erythrose 4-phosphate + H2O + Phosphoenolpyruvate -> 2-Dehydro-3-deoxy-D-arabino-heptonate 7-phosphate + Phosphate in the cytosol. 3-deoxy-D-arabino-heptulosonate 7-phosphate synthetase, encoded by ACBEEBDG_02921.
- Acetyl-CoA + 2-Oxoglutarate + H2O + 2 H+ -> Coenzyme A + 2 Hydroxybutane 1 2 4 tricarboxylate C7H7O7 in the cytosol. Homocitrate synthase, encoded by ACBEEBDG_04413.
- H2O + L-Histidinol phosphate -> L-Histidinol + Phosphate in the cytosol. Histidinol-phosphatase, encoded by ACBEEBDG_03060.
- 3-Carboxy-2-hydroxy-4-methylpentanoate + Nicotinamide adenine dinucleotide -> (2S)-2-isopropyl-3-oxosuccinate + H+ + Nicotinamide adenine dinucleotide - reduced in the cytosol. 3-isopropylmalate dehydrogenase, encoded by ACBEEBDG_07127.
- (2S)-2-isopropyl-3-oxosuccinate + H+ -> 4-Methyl-2-oxopentanoate + CO2 in the cytosol. (2S)-2-isopropyl-3-oxosuccinate decarboxylation (spontaneous), no gene assigned.
- H2O + 1-(5-Phosphoribosyl)-ATP -> Diphosphate + 1-(5-Phosphoribosyl)-AMP + H+ in the cytosol. Phosphoribosyl-ATP pyrophosphatase, encoded by ACBEEBDG_07117.
- Phosphoenolpyruvate + Shikimate 5-phosphate <-> 5-O-(1-Carboxyvinyl)-3-phosphoshikimate + Phosphate in the cytosol. 3-phosphoshikimate 1-carboxyvinyltransferase, no gene assigned.
- L-Homoserine + O-Phospho-L-serine -> O-Phospho-L-homoserine + L-Serine in the cytosol. Phosphoserine:homoserine phosphotransferase, no gene assigned.
- H2O + O-Phospho-L-homoserine -> Phosphate + L-Threonine in the cytosol. Threonine synthase, encoded by ACBEEBDG_00353.

Genes: ACBEEBDG_07129, ACBEEBDG_06367, ACBEEBDG_04624, ACBEEBDG_06701, ACBEEBDG_01381, ACBEEBDG_01052, ACBEEBDG_02921, ACBEEBDG_04413, ACBEEBDG_03060, ACBEEBDG_07127, ACBEEBDG_03896, ACBEEBDG_04208, ACBEEBDG_01312, ACBEEBDG_06918, ACBEEBDG_07559, ACBEEBDG_07117, ACBEEBDG_01031, ACBEEBDG_00353